One subsystem of Yersinia_pestis_Pestoides_F_SEED_model (yw595/SEED), a genome-scale metabolic model of Yersinia pestis Pestoides F: 10 reactions and 8 genes.

1. 1-Deoxy-D-xylulose-5-phosphate pyruvate-lyase (carboxylating), EC 2.2.1.7
   Pyruvate + H+ + Glyceraldehyde3-phosphate → CO2 + 1-deoxy-D-xylulose5-phosphate  (cytosol)
   Genes: peg.2791

2. 1-Deoxy-D-xylulose-5-phosphate isomeroreductase, EC 1.1.1.267
   NADP + 2-C-methyl-D-erythritol4-phosphate ⇌ NADPH + H+ + 1-deoxy-D-xylulose5-phosphate  (cytosol)
   Genes: peg.1728

3. (S)-3-Hydroxy-3-methylglutaryl-CoA acetoacetyl-CoA-lyase, EC 2.3.3.10
   H2O + Acetyl-CoA + Acetoacetyl-CoA → CoA + H+ + HMG-CoA  (cytosol)
   Genes: peg.1586

4. isopentenyl-diphosphate:NAD(P)+ oxidoreductase, EC 1.17.1.2
   NADPH + H+ + 1-Hydroxy-2-methyl-2-butenyl 4-diphosphate → H2O + NADP + Isopentenyldiphosphate  (cytosol)
   Genes: peg.3106

5. di-trans,poly-cis-Decaprenyl-diphosphate:isopentenyl-diphosphate, EC 2.5.1.31
   7 Isopentenyldiphosphate + trans,trans,cis-Geranylgeranyl diphosphate → 7 PPi + Bactoprenyl diphosphate  (cytosol)
   Genes: peg.1727

6. Farnesyl diphosphate:Isopentenyl diphosphate farnesyl transferase, EC 2.5.1.-
   Isopentenyldiphosphate + Farnesyldiphosphate → PPi + trans,trans,cis-Geranylgeranyl diphosphate  (cytosol)
   Genes: peg.1727

7. dimethyallyl diphosphate:NADP+ oxidoreductase, EC 1.17.1.2
   NADPH + H+ + 1-Hydroxy-2-methyl-2-butenyl 4-diphosphate → H2O + NADP + DMAPP  (cytosol)
   Genes: peg.3106

8. CTP: 2-C-Methyl-D-erythritol 4-phosphate cytidylyltransferase, EC 2.7.7.60
   CTP + 2-C-methyl-D-erythritol4-phosphate ⇌ PPi + 4--cytidine5-diphospho-2-C-methyl-D-erythritol  (cytosol)
   Genes: peg.2964

9. ATP: 4-(Cytidine 5'-diphospho)-2-C-methyl-D-erythritol, EC 2.7.1.148
   ATP + 4--cytidine5-diphospho-2-C-methyl-D-erythritol ⇌ ADP + 2-phospho-4--cytidine5-diphospho-2-C-methyl-D-erythritol  (cytosol)
   Genes: peg.1212

10. 2-Phospho-4-(cytidine 5'-diphospho)-2-C-methyl-D-erythritol, EC 4.6.1.12
   2-phospho-4--cytidine5-diphospho-2-C-methyl-D-erythritol ⇌ CMP + 2-C-methyl-D-erythritol2-4-cyclodiphosphate  (cytosol)
   Genes: peg.2965

Genes: peg.2965, peg.2791, peg.1586, peg.1212, peg.1727, peg.3106, peg.1728, peg.2964

Subsystem: Mevalonate Branch of Isoprenoid Biosynthesis